pentose phosphate pathway (non-oxidative branch) II in an organism or community that the file does not name
Subsystem of C_beijerinckii_13821 (DriesClose/Validation-PaRMMoSaHN), a genome-scale metabolic model of an organism or community that the file does not name. It holds 18 reactions and 14 genes.

1. diphosphate:D-fructose-6-phosphate 1-phosphotransferase (rxn00551_c0), EC 2.7.1.90
   PPi + D-fructose-6-phosphate -> Phosphate + H+ + D-fructose-1,6-bisphosphate  (cytosol)
   Genes: EGBHEG_07870 or EGBHEG_08335 or EGBHEG_25865

2. D-fructose-1,6-bisphosphate D-glyceraldehyde-3-phosphate-lyase (glycerone-phosphate-forming) (rxn00786_c0), EC 4.1.2.13, 4.1.2.7
   D-fructose-1,6-bisphosphate <-> Glycerone-phosphate + Glyceraldehyde3-phosphate  (cytosol)
   Genes: EGBHEG_00765 or EGBHEG_16535

3. Sedoheptulose 1,7-bisphosphate D-glyceraldehyde-3-phosphate-lyase (rxn01334_c0), EC 4.1.2.13, 4.1.2.7
   Sedoheptulose 1,7-bisphosphate <-> Glycerone-phosphate + D-Erythrose4-phosphate  (cytosol)
   Genes: EGBHEG_00765 or EGBHEG_16535

4. D-Fructose 1-phosphate D-glyceraldehyde-3-phosphate-lyase (rxn01870_c0), EC 4.1.2.13, 4.1.2.7
   D-fructose-1-phosphate <-> Glycerone-phosphate + D-Glyceraldehyde  (cytosol)
   Genes: EGBHEG_00765 or EGBHEG_16535

5. beta-D-fructose-1,6-bisphosphate D-glyceraldehyde-3-phosphate-lyase (glycerone-phosphate-forming) (rxn15116_c0), EC 4.1.2.13, 4.1.2.7
   1,6-di-O-phosphonato-beta-D-fructofuranose <-> Glycerone-phosphate + Glyceraldehyde3-phosphate  (cytosol)
   Genes: EGBHEG_00765 or EGBHEG_16535

6. D-Fructose 6-phosphate:D-glyceraldehyde-3-phosphate glycolaldehyde transferase (rxn00785_c0), EC 2.2.1.1
   D-fructose-6-phosphate + Glyceraldehyde3-phosphate <-> D-Xylulose5-phosphate + D-Erythrose4-phosphate  (cytosol)
   Genes: EGBHEG_03105 or EGBHEG_07880 or EGBHEG_07930 or EGBHEG_09055

7. D-Ribulose-5-phosphate 3-epimerase (rxn01116_c0), EC 5.1.3.1
   D-Ribulose5-phosphate <-> D-Xylulose5-phosphate  (cytosol)
   Genes: EGBHEG_07920 or EGBHEG_09675 or EGBHEG_19430 or EGBHEG_25675

8. Sedoheptulose-7-phosphate:D-glyceraldehyde-3-phosphate glycolaldehyde transferase (rxn01200_c0), EC 2.2.1.1
   Glyceraldehyde3-phosphate + Sedoheptulose7-phosphate <-> ribose-5-phosphate + D-Xylulose5-phosphate  (cytosol)
   Genes: EGBHEG_03105 or EGBHEG_07880 or EGBHEG_07930 or EGBHEG_09055

9. D-ribose-5-phosphate aldose-ketose-isomerase (rxn00777_c0), EC 5.3.1.6
   ribose-5-phosphate <-> D-Ribulose5-phosphate  (cytosol)
   Genes: EGBHEG_03010

10. D-ribose-5-phosphate aldose-ketose-isomerase (rxn15114_c0), EC 5.3.1.6
   alpha-D-Ribose 5-phosphate <-> D-Ribulose5-phosphate  (cytosol)
   Genes: EGBHEG_03010

11. sedoheptulose-7-phosphate:D-glyceraldehyde-3-phosphate glycolaldehydetransferase (rxn04443_c0), EC 2.2.1.1
   ribose-5-phosphate + Aminofructose 6-phosphate <-> Sedoheptulose7-phosphate + Iminoerythrose 4-phosphate  (cytosol)
   Genes: EGBHEG_03105 or EGBHEG_07880 or EGBHEG_07930 or EGBHEG_09055

12. D-Sedoheptulose-7-phosphate:thiamin diphosphate glycolaldehydetransferase (rxn04678_c0), EC 2.2.1.1
   TPP + Sedoheptulose7-phosphate <-> ribose-5-phosphate + 2-(1,2-Dihydroxyethyl)-TPP  (cytosol)
   Genes: EGBHEG_03105 or EGBHEG_07880 or EGBHEG_07930 or EGBHEG_09055

13. D-xylulose-5-phosphate:thiamin diphosphate glycolaldehydetransferase (rxn04676_c0), EC 2.2.1.1
   TPP + D-Xylulose5-phosphate <-> Glyceraldehyde3-phosphate + 2-(1,2-Dihydroxyethyl)-TPP  (cytosol)
   Genes: EGBHEG_03105 or EGBHEG_07880 or EGBHEG_07930 or EGBHEG_09055

14. Sedoheptulose-7-phosphate:D-glyceraldehyde-3-phosphate glycolaldehyde transferase (rxn15228_c0), EC 2.2.1.1
   Glyceraldehyde3-phosphate + Sedoheptulose7-phosphate <-> D-Xylulose5-phosphate + alpha-D-Ribose 5-phosphate  (cytosol)
   Genes: EGBHEG_03105 or EGBHEG_07880 or EGBHEG_07930 or EGBHEG_09055

15. beta-D-Fructose 6-phosphate:D-glyceraldehyde-3-phosphate glycolaldehyde transferase (rxn15271_c0), EC 2.2.1.1
   Glyceraldehyde3-phosphate + 6-O-phosphonato-beta-D-fructofuranose <-> D-Xylulose5-phosphate + D-Erythrose4-phosphate  (cytosol)
   Genes: EGBHEG_03105 or EGBHEG_07880 or EGBHEG_07930 or EGBHEG_09055

16. sedoheptulose-7-phosphate:D-glyceraldehyde-3-phosphate glycolaldehydetransferase (rxn15630_c0), EC 2.2.1.1
   Aminofructose 6-phosphate + alpha-D-Ribose 5-phosphate <-> Sedoheptulose7-phosphate + Iminoerythrose 4-phosphate  (cytosol)
   Genes: EGBHEG_03105 or EGBHEG_07880 or EGBHEG_07930 or EGBHEG_09055

17. D-Sedoheptulose-7-phosphate:thiamin diphosphate glycolaldehydetransferase (rxn15640_c0), EC 2.2.1.1
   TPP + Sedoheptulose7-phosphate <-> 2-(1,2-Dihydroxyethyl)-TPP + alpha-D-Ribose 5-phosphate  (cytosol)
   Genes: EGBHEG_03105 or EGBHEG_07880 or EGBHEG_07930 or EGBHEG_09055

18. diphosphate:beta-D-fructose-6-phosphate 1-phosphotransferase (rxn15298_c0), EC 2.7.1.90
   PPi + 6-O-phosphonato-beta-D-fructofuranose -> Phosphate + H+ + 1,6-di-O-phosphonato-beta-D-fructofuranose  (cytosol)
   Genes: EGBHEG_07870 or EGBHEG_08335 or EGBHEG_25865